AGORA 1.03 Eggerthella sp. YY7918: Nucleotide salvage pathway
Organism: Eggerthella sp. YY7918
3 reactions and 3 genes.

1. Guanine Phosphoribosyltransferase (GUAPRT), EC 2.4.2.22, 2.4.2.7, 2.4.2.8
   Guanine + 5-Phospho-alpha-D-ribose 1-diphosphate → GMP + Diphosphate  (cytosol)
   Genes: 502558.6.peg.255

2. Hypoxanthine Phosphoribosyltransferase (Hypoxanthine) (HXPRT), EC 2.4.2.8
   Hypoxanthine + 5-Phospho-alpha-D-ribose 1-diphosphate → IMP + Diphosphate  (cytosol)
   Genes: 502558.6.peg.255

3. uracil phosphoribosyltransferase (UPPRT), EC 2.4.2.9
   5-Phospho-alpha-D-ribose 1-diphosphate + uracil → Diphosphate + UMP  (cytosol)
   Genes: (502558.6.peg.1991 or 502558.6.peg.1386) and 502558.6.peg.1386

Genes: 502558.6.peg.255, 502558.6.peg.1991, 502558.6.peg.1386